Membrane bioenergetics in an organism or community that the file does not name
Subsystem of SRR9222458.asm1 (Gibbons-Lab/2021_microbiome_course_data), a genome-scale metabolic model of an organism or community that the file does not name. It holds 3 reactions and 3 genes.
The model file names no subsystems; reactions are grouped by the subsystem or pathway that their identifiers have in BiGG, VMH, KEGG or MetaCyc, so a group may be only a fragment of its pathway.

- 2 H+ [cytosol] + Menaquinol 7 [cytosol] + 0.5 O2 [cytosol] → H2O [cytosol] + 2 H+ [extracellular space] + Menaquinone 7 [cytosol]. Menaquinol oxidase  71 protons, encoded by k141_70_8.
- FMN C17H19N4O9P + H+ + NADPH → Flavin mononucleotide reduced C17H21N4O9P + NADP+ in the cytosol. FMN reductase  NADPH dependent, encoded by k141_12_21.
- 2 H+ [cytosol] + Menaquinol 7 [cytosol] + Nitrate [cytosol] → H2O [cytosol] + 2 H+ [extracellular space] + Menaquinone 7 [cytosol] + Nitrite [cytosol]. Nitrate reductase, encoded by k141_42_20.

Genes: k141_70_8, k141_12_21, k141_42_20